One subsystem of output_orthofinder_from_LF82 (PaulineGHG/aucomana), a genome-scale metabolic model of an organism or community that the file does not name: 6 reactions and 16 genes.

reaction | equation | compartment | EC | gene rule | PMID
Dihydroorotase | (S)-dihydroorotate + H2O <=> H+ + N-carbamoyl-L-aspartate | cytosol | - | UTI89_C1187 | -
Aspartate carbamoyltransferase | L-aspartate + carbamoyl phosphate <=> H+ + phosphate + N-carbamoyl-L-aspartate | cytosol | - | (UTI89_C4851) or (UTI89_C4850) | -
CTP synthase | L-glutamine + H2O => L-glutamate + ammonium | cytosol | - | (UTI89_C3649) or (UTI89_C2298) or (UTI89_C2296) or (UTI89_C3149) or (UTI89_C3650) or (UTI89_C2825) or (UTI89_C1743) or (UTI89_C0516) or (UTI89_C0036) or (UTI89_C0668) or (UTI89_C0037) | -
Orotate phosphoribosyltransferase | orotidine 5'-phosphate + diphosphate <=> 5-phospho-α-D-ribose 1-diphosphate + orotate | cytosol | - | UTI89_C4186 | -
Orotidine 5'-phosphate decarboxylase | H+ + orotidine 5'-phosphate => CO2 + UMP | cytosol | - | UTI89_C1552 | -
Carbamoyl-phosphate synthase | 2 ATP + hydrogencarbonate + ammonium => 2 ADP + phosphate + carbamoyl phosphate + 2 H+ | cytosol | - | (UTI89_C0036) or (UTI89_C0037) | -

Subsystem: UMP biosynthesis II